Cardiolipin Biosynthesis CL(14:0/a-15:0/i-15:0/i-24:0) (SMP0221754)

Organism: Homo sapiens
Category: Metabolite Pathway / Metabolic

Description
Cardiolipin (CL) is an important component of the inner mitochondrial membrane where it constitutes about 20% of the total lipid composition. It is essential for the optimal function of numerous enzymes that are involved in mitochondrial energy metabolism (Wikipedia). Cardiolipin biosynthesis occurs mainly in the mitochondria, but there also exists an alternative synthesis route for CDP-diacylglycerol that takes place in the endoplasmic reticulum. This second route may supplement this pathway. All membrane-localized enzymes are coloured dark green in the image. First, dihydroxyacetone phosphate (or glycerone phosphate) from glycolysis is used by the cytosolic enzyme glycerol-3-phosphate dehydrogenase [NAD(+)] to synthesize sn-glycerol 3-phosphate. Second, the mitochondrial outer membrane enzyme glycerol-3-phosphate acyltransferase esterifies an acyl-group to the sn-1 position of sn-glycerol 3-phosphate to form 1-acyl-sn-glycerol 3-phosphate (lysophosphatidic acid or LPA). Third, the enzyme 1-acyl-sn-glycerol-3-phosphate acyltransferase converts LPA into phosphatidic acid (PA or 1,2-diacyl-sn-glycerol 3-phosphate) by esterifying an acyl-group to the sn-2 position of the glycerol backbone. PA is then transferred to the inner mitochondrial membrane to continue cardiolipin synthesis. Fourth, magnesium-dependent phosphatidate cytidylyltransferase catalyzes the conversion of PA into CDP-diacylglycerol. Fifth, CDP-diacylglycerol--glycerol-3-phosphate 3-phosphatidyltransferase synthesizes phosphatidylglycerophosphate (PGP). Sixth, phosphatidylglycerophosphatase and protein-tyrosine phosphatase dephosphorylates PGP to form phosphatidylglycerol (PG). Last, cardiolipin synthase catalyzes the synthesis of cardiolipin by transferring a phosphatidyl group from a second CDP-diacylglycerol to PG. It requires a divalent metal cation cofactor.

Proteins
Glycerol-3-phosphate dehydrogenase [NAD(+)], cytoplasmic (GPD1, P21695); 1-Acyl-sn-glycerol-3-phosphate acyltransferase epsilon (AGPAT5, Q9NUQ2); Phosphatidate cytidylyltransferase 2 (CDS2, O95674); CDP-diacylglycerol--glycerol-3-phosphate 3-phosphatidyltransferase, mitochondrial (PGS1, Q32NB8); Phosphatidylglycerophosphatase and protein-tyrosine phosphatase 1 (PTPMT1, Q8WUK0); Cardiolipin synthase (CRLS1, Q9UJA2); Glycerol-3-phosphate acyltransferase

Genes in the diagram
GPAM

Metabolites
CDP-DG(14:0/18:1(9Z)); Coenzyme A; Cytidine monophosphate; Cytidine triphosphate; Dihydroxyacetone phosphate; Glycerol 3-phosphate; Hydrogen Ion; LysoPA(14:0/0:0); NAD; NADH; Oleoyl-CoA; PA(14:0/18:1(9Z)); PG(16:0/16:0); PGP(14:0/18:1(9Z)); Phosphate; Pyrophosphate; Tetradecanoyl-CoA ; Water

Reactions among these elements
1. Dihydroxyacetone phosphate + NADH => Glycerol 3-phosphate + NAD; catalyst: Glycerol-3-phosphate dehydrogenase [NAD(+)], cytoplasmic (GPD1)
2. CDP-DG(14:0/18:1(9Z)) + Glycerol 3-phosphate => PGP(14:0/18:1(9Z)) + Cytidine monophosphate; catalyst: CDP-diacylglycerol--glycerol-3-phosphate 3-phosphatidyltransferase, mitochondrial
3. Tetradecanoyl-CoA  + Glycerol 3-phosphate => Coenzyme A + LysoPA(14:0/0:0); catalyst: Glycerol-3-phosphate acyltransferase (GPAM), glycerol-3-phosphate acyltransferase
4. LysoPA(14:0/0:0) + Oleoyl-CoA => Coenzyme A + PA(14:0/18:1(9Z)); catalyst: 1-Acyl-sn-glycerol-3-phosphate acyltransferase epsilon

References
PMID 16678169, PMID 21173190, PMID 22409430, PMID 16460752, PMID 24549054, PMID 7772607, PMID 14702039, PMID 17974005